One subsystem of m9-EX_glc__D_e:10.0-deletion_CraContext_Model (extrevaro/e-merlin), a genome-scale metabolic model of Escherichia coli str. K-12 substr. MG1655: 100 reactions and 103 genes.
The model file names no subsystems; reactions are grouped by the subsystem or pathway that their identifiers have in BiGG, VMH, KEGG or MetaCyc, so a group may be only a fragment of its pathway.

1. Arabinose-5-phosphate isomerase, EC 5.3.1.13
   D-Ribulose 5-phosphate ⇌ D-Arabinose 5-phosphate  (cytosol)
   Genes: gutQ [b2708] or kdsD [b3197]

2. Alpha-amylase
   1,4-alpha-D-glucan → Maltohexaose  (cytosol)
   Genes: amyA [b1927]

3. Maltodextrin glucosidase (maltohexaose), EC 3.2.1.20
   Maltohexaose + H2O → D-Glucose + Maltopentaose  (cytosol)
   Genes: malZ [b0403]

4. Maltodextrin glucosidase (maltopentaose), EC 3.2.1.20, 3.2.1.74
   Maltopentaose + H2O → D-Glucose + Maltotetraose  (cytosol)
   Genes: malZ [b0403]

5. Maltodextrin glucosidase (maltotetraose)
   H2O + Maltotetraose → D-Glucose + Maltotriose C18H32O16  (cytosol)
   Genes: malZ [b0403]

6. Maltodextrin glucosidase (maltotriose), EC 3.2.1.20
   H2O + Maltotriose C18H32O16 → D-Glucose + Maltose C12H22O11  (cytosol)
   Genes: malZ [b0403]

7. Arbutin 6-phosphate glucohydrolase, EC 3.2.1.86
   Arbutin 6-phosphate + H2O → D-Glucose 6-phosphate + Hydroquinone  (cytosol)
   Genes: bglA [b2901]

8. Fructoselysine phosphate deglycase
   Fructoselysine Phosphate + H2O ⇌ D-Glucose 6-phosphate + L-Lysine  (cytosol)
   Genes: frlB [b3371]

9. Phosphoglucomutase, EC 5.4.2.2, 5.4.2.5, 5.4.2.8
   D-Glucose 1-phosphate ⇌ D-Glucose 6-phosphate  (cytosol)
   Genes: pgm [b0688] or yqaB [b2690]

10. N-acetylmuramate 6-phosphate hydrolase, EC 4.2.1.126
   N-acetylmuramate 6-phosphate + H2O → N-Acetyl-D-glucosamine 6-phosphate + D-Lactate  (cytosol)
   Genes: murQ [b2428]

11. N-acetylmannosamine 6-phosphate epimerase, EC 5.1.3.9
   N-Acetyl-D-mannosamine 6-phosphate ⇌ N-Acetyl-D-glucosamine 6-phosphate  (cytosol)
   Genes: nanE [b3223]

12. 5-dehydro-D-gluconate reductase, EC 1.1.1, 1.1.1.69
   5-Dehydro-D-gluconate + H+ + Nicotinamide adenine dinucleotide phosphate - reduced ⇌ D-Gluconate + Nicotinamide adenine dinucleotide phosphate  (cytosol)
   Genes: idnO [b4266]

13. Gluconokinase, EC 2.7.1.12
   ATP C10H12N5O13P3 + D-Gluconate → 6-Phospho-D-gluconate + ADP C10H12N5O10P2 + H+  (cytosol)
   Genes: gntK [b3437] or idnK [b4268]

14. Alcohol dehydrogenase (glycerol), EC 1.1.1.21, 1.1.1.72
   D-Glyceraldehyde + H+ + Nicotinamide adenine dinucleotide - reduced ⇌ Glycerol + Nicotinamide adenine dinucleotide  (cytosol)
   Genes: frmA [b0356]

15. Glycerol dehydrogenase, EC 1.1.1.6
   Glycerol + Nicotinamide adenine dinucleotide → Dihydroxyacetone + H+ + Nicotinamide adenine dinucleotide - reduced  (cytosol)
   Genes: gldA [b3945]

16. Glycerol kinase, EC 2.7.1.30
   ATP C10H12N5O13P3 + Glycerol → ADP C10H12N5O10P2 + Glycerol 3-phosphate + H+  (cytosol)
   Genes: glpK [b3926]

17. Glycerol-3-phosphate dehydrogenase (NADP), EC 1.1.1.94
   Glycerol 3-phosphate + Nicotinamide adenine dinucleotide phosphate ⇌ Dihydroxyacetone phosphate + H+ + Nicotinamide adenine dinucleotide phosphate - reduced  (cytosol)
   Genes: gpsA [b3608]

18. L-fuculose 1-phosphate aldolase, EC 4.1.2.17
   L-Fuculose 1-phosphate ⇌ Dihydroxyacetone phosphate + L-Lactaldehyde  (cytosol)
   Genes: ygbL [b2738] or fucA [b2800]

19. Rhamnulose-1-phosphate aldolase, EC 4.1.2.19
   L-Rhamnulose 1-phosphate ⇌ Dihydroxyacetone phosphate + L-Lactaldehyde  (cytosol)
   Genes: rhaD [b3902]

20. Aldehyde dehydrogenase (propanal, NADP)
   H2O + Nicotinamide adenine dinucleotide phosphate + Propanal → 2 H+ + Nicotinamide adenine dinucleotide phosphate - reduced + Propionate (n-C3:0)  (cytosol)
   Genes: aldB [b3588]

21. Propionate kinase, EC 2.7.2.15
   ADP C10H12N5O10P2 + Propanoyl phosphate ⇌ ATP C10H12N5O13P3 + Propionate (n-C3:0)  (cytosol)
   Genes: tdcD [b3115]

22. Allose 6-phosphate isomerase, EC 5.3.1.6
   D-Allose 6-phosphate ⇌ Allulose 6-phosphate  (cytosol)
   Genes: rpiB [b4090]

23. Allantoate amidohydrolase, EC 3.5.3.9
   Allantoate + 2 H+ + 2 H2O → CO2 + 2 Ammonium + (-)-Ureidoglycolate  (cytosol)
   Genes: allC [b0516]

24. Ureidoglycolate dehydrogenase, EC 1.1.1.154, 1.1.1.350
   Nicotinamide adenine dinucleotide + (-)-Ureidoglycolate → H+ + Oxalureate + Nicotinamide adenine dinucleotide - reduced  (cytosol)
   Genes: allD [b0517]

25. N-acetyl-D-mannosamine kinase, EC 2.7.1.60
   N-Acetyl-D-mannosamine + ATP C10H12N5O13P3 → N-Acetyl-D-mannosamine 6-phosphate + ADP C10H12N5O10P2 + H+  (cytosol)
   Genes: nanK [b3222]

26. Altronate hydrolase, EC 4.2.1.7
   D-Altronate → 2-Dehydro-3-deoxy-D-gluconate + H2O  (cytosol)
   Genes: uxaA [b3091]

27. 2-dehydro-3-deoxygluconokinase, EC 2.7.1.178, 2.7.1.45
   2-Dehydro-3-deoxy-D-gluconate + ATP C10H12N5O13P3 → 2-Dehydro-3-deoxy-D-gluconate 6-phosphate + ADP C10H12N5O10P2 + H+  (cytosol)
   Genes: kdgK [b3526]

28. L-arabinose isomerase, EC 5.3.1.4, 5.3.1.5
   L-Arabinose ⇌ L-Ribulose  (cytosol)
   Genes: araA [b0062]

29. L-ribulokinase (L-ribulose), EC 2.7.1.16
   ATP C10H12N5O13P3 + L-Ribulose → ADP C10H12N5O10P2 + H+ + L-Ribulose 5-phosphate  (cytosol)
   Genes: araB [b0063]

30. L-ribulose-phosphate 4-epimerase, EC 5.1.3.4
   L-Ribulose 5-phosphate ⇌ D-Xylulose 5-phosphate  (cytosol)
   Genes: araD [b0061] or sgbE [b3583] or ulaF [b4198]

31. Cytidine hydrolase, EC 3.2.2.3, 3.2.2.8
   Cytidine + H2O → Cytosine + D-Ribose  (cytosol)
   Genes: rihC [b0030] or rihA [b0651] or rihB [b2162]

32. 2-dehydro-3-deoxy-6-phosphogalactonate aldolase, EC 4.1.2.21, 4.1.2.55
   2-Dehydro-3-deoxy-D-galactonate 6-phosphate ⇌ Glyceraldehyde 3-phosphate + Pyruvate  (cytosol)
   Genes: dgoA [b4477]

33. Diacetylchitobiose-6-phosphate hydrolase
   Diacetylchitobiose-6-phosphate + H2O → N-Acetyl-D-glucosamine + N-Acetyl-D-glucosamine 6-phosphate  (cytosol)
   Genes: chbF [b1734]

34. 2,3 dioxo-L-gulonate reductase, EC 1.1.1.130
   2,3-Dioxo-L-gulonate + H+ + Nicotinamide adenine dinucleotide - reduced → 3-Dehydro-L-gulonate + Nicotinamide adenine dinucleotide  (cytosol)
   Genes: yiaK [b3575]

35. 3-keto-L-gulonate kinase, EC 2.7.1.53
   3-Dehydro-L-gulonate + ATP C10H12N5O13P3 → 3-keto-L-gulonate-6-phosphate + ADP C10H12N5O10P2 + H+  (cytosol)
   Genes: lyxK [b3580]

36. 3-keto-L-gulonate 6-phosphate decarboxylase, EC 4.1.1.85
   3-keto-L-gulonate-6-phosphate + H+ → CO2 + L-Xylulose 5-phosphate  (cytosol)
   Genes: sgbH [b3581] or ulaD [b4196]

37. L-xylulose 5-phosphate 3-epimerase, EC 5.-.-.-, 5.1.3.22
   L-Xylulose 5-phosphate → L-Ribulose 5-phosphate  (cytosol)
   Genes: ulaE [b4197]

38. L-ascorbate 6-phosphate lactonase, EC 3.1.1, 3.1.1.-
   L-ascorbate-6-phosphate + H2O → 3-keto-L-gulonate-6-phosphate + H+  (cytosol)
   Genes: ulaG [b4192]

39. L-fuculokinase, EC 2.7.1.51
   L-fuculose + ATP C10H12N5O13P3 → ADP C10H12N5O10P2 + L-Fuculose 1-phosphate + H+  (cytosol)
   Genes: fucK [b2803]

40. Fructose-1-phosphate kinase, EC 2.7.1.56
   D-Fructose 1-phosphate + ATP C10H12N5O13P3 → ADP C10H12N5O10P2 + D-Fructose 1,6-bisphosphate + H+  (cytosol)
   Genes: fruK [b2168]

41. Fructoselysine 3-epimerase
   Psicoselysine ⇌ Fructoselysine  (cytosol)
   Genes: frlC [b4474]

42. Fructoselysine Kinase
   ATP C10H12N5O13P3 + Fructoselysine → ADP C10H12N5O10P2 + Fructoselysine Phosphate + H+  (cytosol)
   Genes: frlD [b3374]

43. Glucosamine-6-phosphate deaminase, EC 3.5.99.6
   D-Glucosamine 6-phosphate + H2O → D-Fructose 6-phosphate + Ammonium  (cytosol)
   Genes: nagB [b0678]

44. Mannitol-1-phosphate 5-dehydrogenase, EC 1.1.1.17
   D-Mannitol 1-phosphate + Nicotinamide adenine dinucleotide ⇌ D-Fructose 6-phosphate + H+ + Nicotinamide adenine dinucleotide - reduced  (cytosol)
   Genes: mtlD [b3600]

45. Mannose-6-phosphate isomerase, EC 5.3.1.8
   D-Mannose 6-phosphate ⇌ D-Fructose 6-phosphate  (cytosol)
   Genes: manA [b1613]

46. Sorbitol-6-phosphate dehydrogenase, EC 1.1.1.140
   Nicotinamide adenine dinucleotide + D-Sorbitol 6-phosphate ⇌ D-Fructose 6-phosphate + H+ + Nicotinamide adenine dinucleotide - reduced  (cytosol)
   Genes: srlD [b2705]

47. Galactonate dehydratase, EC 4.2.1.140, 4.2.1.6
   D-Galactonate → 2-Dehydro-3-deoxy-D-galactonate + H2O  (cytosol)
   Genes: dgoD [b4478]

48. Glucarate dehydratase, EC 4.2.1.40
   D-Glucarate → 5-Dehydro-4-deoxy-D-glucarate + H2O  (cytosol)
   Genes: gudD [b2787] or gudX [b2788]

49. 5-dehydro-4-deoxyglucarate aldolase, EC 4.1.2.20
   5-Dehydro-4-deoxy-D-glucarate → 2-Hydroxy-3-oxopropanoate + Pyruvate  (cytosol)
   Genes: garL [b3126]

50. Hydroxypyruvate isomerase, EC 5.3.1.22
   Hydroxypyruvate ⇌ 2-Hydroxy-3-oxopropanoate  (cytosol)
   Genes: hyi [b0508]

51. Tartronate semialdehyde reductase, EC 1.1.1, 1.1.1.60
   2-Hydroxy-3-oxopropanoate + H+ + Nicotinamide adenine dinucleotide - reduced ⇌ (R)-Glycerate + Nicotinamide adenine dinucleotide  (cytosol)
   Genes: glxR [b0509] or garR [b3125]

52. A-galactosidase (melibiose), EC 3.2.1.22
   H2O + Melibiose C12H22O11 → D-Galactose + D-Glucose  (cytosol)
   Genes: melA [b4119]

53. 3-hydroxyadipyl-CoA dehydrogenase (NAD+), EC 1.1.1.157, 1.1.1.35
   (3S)-3-Hydroxyadipyl-CoA + Nicotinamide adenine dinucleotide ⇌ H+ + 3-Oxoadipyl-CoA + Nicotinamide adenine dinucleotide - reduced  (cytosol)
   Genes: paaH [b1395]

54. Hexokinase (D-fructose:ATP), EC 2.7.1.1, 2.7.1.4
   ATP C10H12N5O13P3 + D-Fructose → ADP C10H12N5O10P2 + D-Fructose 6-phosphate + H+  (cytosol)
   Genes: mak [b0394]

55. 2-hydroxy-6-ketonona-2,4-dienedioic acid hydrolase, EC 3.7.1.14
   H2O + 2-Hydroxy-6-oxonona-2,4-diene-1,9-dioate → 2-Oxopent-4-enoate + H+ + Succinate  (cytosol)
   Genes: mhpC [b0349]

56. 2-hydroxy-6-ketononotrienedioate hydrolase, EC 3.7.1.14
   H2O + 2-hydroxy-6-ketononatrienedioate → Fumarate + 2-Oxopent-4-enoate + H+  (cytosol)
   Genes: mhpC [b0349]

57. 4-hydroxy-2-oxopentanoate aldolase, EC 4.1.2, 4.1.2.n4, 4.1.3.39
   4-Hydroxy-2-oxopentanoate → Acetaldehyde + Pyruvate  (cytosol)
   Genes: mhpE [b0352]

58. Aldehyde dehydrogenase (acetaldehyde, NADP), EC 1.2.1.-, 1.2.1.4, 1.2.1.5
   Acetaldehyde + H2O + Nicotinamide adenine dinucleotide phosphate → Acetate + 2 H+ + Nicotinamide adenine dinucleotide phosphate - reduced  (cytosol)
   Genes: aldB [b3588]

59. Hydroxypyruvate reductase (NADH), EC 1.1.1.26, 1.1.1.29, 1.1.1.81
   H+ + Hydroxypyruvate + Nicotinamide adenine dinucleotide - reduced → (R)-Glycerate + Nicotinamide adenine dinucleotide  (cytosol)
   Genes: ghrA [b1033] or ghrB [b3553]

60. Hydroxypyruvate reductase (NADPH), EC 1.1.1, 1.1.1.79, 1.1.1.81
   H+ + Hydroxypyruvate + Nicotinamide adenine dinucleotide phosphate - reduced → (R)-Glycerate + Nicotinamide adenine dinucleotide phosphate  (cytosol)
   Genes: ghrA [b1033] or ghrB [b3553]

61. B-galactosidase, EC 3.2.1.108, 3.2.1.23
   H2O + Lactose C12H22O11 → D-Galactose + D-Glucose  (periplasm)
   Genes: bglX [b2132]

62. Lyxose isomerase, EC 5.3.1.-
   L-Lyxose → L-Xylulose  (cytosol)
   Genes: rhaA [b3903]

63. L-xylulokinase, EC 2.7.1.53
   ATP C10H12N5O13P3 + L-Xylulose → ADP C10H12N5O10P2 + H+ + L-Xylulose 5-phosphate  (cytosol)
   Genes: araB [b0063] or lyxK [b3580]

64. Malate decarboxylating oxidoreductase (decarboxylating), EC 1.1.1.83
   D-Malate + Nicotinamide adenine dinucleotide → CO2 + Nicotinamide adenine dinucleotide - reduced + Pyruvate  (cytosol)
   Genes: dmlA [b1800]

65. Mannonate oxidoreductase, EC 1.1.1.57
   D-Mannonate + Nicotinamide adenine dinucleotide ⇌ D-Fructuronate + H+ + Nicotinamide adenine dinucleotide - reduced  (cytosol)
   Genes: uxuB [b4323]

66. 2-O-alpha-mannosyl-6-phosphate-D-glycerate hydrolase, EC 3.2.1.170
   H2O + 2(alpha-D-Mannosyl-6-phosphate)-D-glycerate → (R)-Glycerate + D-Mannose 6-phosphate  (cytosol)
   Genes: mngB [b0732]

67. Phosphomannomutase, EC 5.4.2.8
   D-Mannose 1-phosphate ⇌ D-Mannose 6-phosphate  (cytosol)
   Genes: cpsG [b2048]

68. Maltodextrin glucosidase (maltoheptaose), EC 3.2.1.20
   Maltoheptaose + H2O → D-Glucose + Maltohexaose  (cytosol)
   Genes: malZ [b0403]

69. Methylmalonyl-CoA mutase
   Succinyl-CoA → (S)-Methylmalonyl-CoA  (cytosol)
   Genes: scpA [b2917]

70. Methylmalonyl-CoA decarboxylase, EC 4.1.1.41, 4.1.1.9
   H+ + (S)-Methylmalonyl-CoA → CO2 + Propanoyl-CoA  (cytosol)
   Genes: scpB [b2919]

71. 2-methylcitrate synthase, EC 2.3.3.5
   H2O + Oxaloacetate + Propanoyl-CoA → 2-Methylcitrate + Coenzyme A + H+  (cytosol)
   Genes: prpC [b0333]

72. Phosphate acetyltransferase, EC 2.3.1.222, 2.3.1.8
   Phosphate + Propanoyl-CoA → Coenzyme A + Propanoyl phosphate  (cytosol)
   Genes: pta [b2297]

73. D-mannonate hydrolyase, EC 4.2.1.8
   D-Mannonate → 2-Dehydro-3-deoxy-D-gluconate + H2O  (cytosol)
   Genes: uxuA [b4322]

74. 2-Oxobutanoate formate lyase, EC 2.3.1, 2.3.1.54
   2-Oxobutanoate + Coenzyme A → Formate + Propanoyl-CoA  (cytosol)
   Genes: (pflA [b0902] and pflB [b0903]) or (pflA [b0902] and tdcE [b3114]) or (pflA [b0902] and pflB [b0903] and grcA [b2579])

75. Formyl-CoA Transferase, EC 2.8.3.16
   Formyl-CoA(4-) + Oxalate ⇌ Formate + Oxalyl-CoA  (cytosol)
   Genes: frc [b2374]

76. Oxalyl-CoA decarboxylase, EC 4.1.1.8
   H+ + Oxalyl-CoA → Formyl-CoA(4-) + CO2  (cytosol)
   Genes: oxc [b2373]

77. Phosphoglycolate phosphatase, EC 3.1.3.18
   2-Phosphoglycolate + H2O → Glycolate C2H3O3 + Phosphate  (cytosol)
   Genes: gph [b3385]

78. Glycolate oxidase
   Glycolate C2H3O3 + Ubiquinone-8 → Glyoxylate + Ubiquinol-8  (cytosol)
   Genes: glcD [b2979] and glcF [b4467] and glcE [b4468]

79. Phosphofructokinase, EC 2.7.1.11, 2.7.1.144, 2.7.1.56
   ATP C10H12N5O13P3 + D-Tagatose 6-phosphate → ADP C10H12N5O10P2 + H+ + D-Tagatose 1,6-biphosphate  (cytosol)
   Genes: pfkA [b3916]

80. Phytase (periplasm)
   6 H2O + Myo-Inositol hexakisphosphate → Myo-Inositol + 6 Phosphate  (periplasm)
   Genes: appA [b0980]

81. Phosphopentomutase, EC 5.4.2, 5.4.2.2, 5.4.2.7
   Alpha-D-Ribose 1-phosphate ⇌ Alpha-D-Ribose 5-phosphate  (cytosol)
   Genes: yhfW [b3380] or deoB [b4383]

82. Phosphopentomutase 2 (deoxyribose), EC 5.4.2.7
   2-Deoxy-D-ribose 1-phosphate ⇌ 2-Deoxy-D-ribose 5-phosphate  (cytosol)
   Genes: deoB [b4383]

83. Deoxyribose-phosphate aldolase, EC 4.1.2.4
   2-Deoxy-D-ribose 5-phosphate → Acetaldehyde + Glyceraldehyde 3-phosphate  (cytosol)
   Genes: deoC [b4381]

84. Ribose 1-phosphokinase
   ATP C10H12N5O13P3 + Alpha-D-Ribose 1-phosphate → ADP C10H12N5O10P2 + H+ + D-Ribose 1,5-bisphosphate  (cytosol)

85. Ribose-1,5-bisphosphokinase, EC 2.7.4.23
   ATP C10H12N5O13P3 + D-Ribose 1,5-bisphosphate → ADP C10H12N5O10P2 + 5-Phospho-alpha-D-ribose 1-diphosphate  (cytosol)
   Genes: phnN [b4094]

86. L(+)-tartrate dehydratase, EC 4.2.1.32
   L-tartrate → H2O + Oxaloacetate  (cytosol)
   Genes: ttdA [b3061] and ttdB [b3062]

87. Taurine dioxygenase, EC 1.14.11.17
   2-Oxoglutarate + O2 + Taurine C2H7NO3S → Aminoacetaldehyde + CO2 + H+ + Sulfite + Succinate  (cytosol)
   Genes: tauD [b0368]

88. Trehalose-phosphatase, EC 3.1.3.12
   H2O + Alpha,alpha'-Trehalose 6-phosphate → Phosphate + Trehalose  (cytosol)
   Genes: otsB [b1897]

89. Alpha,alpha-trehalase (periplasm), EC 3.2.1.28
   H2O + Trehalose → 2 D-Glucose  (periplasm)
   Genes: treA [b1197]

90. Ring 1,2-epoxyphenylacetyl-CoA isomerase (oxepin-CoA forming)
   Ring 1,2-epoxyphenylacetyl-CoA ⇌ 2-oxepin-2(3H)-ylideneacetyl-CoA  (cytosol)
   Genes: paaG [b1394]

91. Oxepin-CoA hydrolase/ 3-oxo-5,6-dehydrosuberyl-CoA semialdehyde dehydrogenase (NADP+)
   2-oxepin-2(3H)-ylideneacetyl-CoA + 2 H2O + Nicotinamide adenine dinucleotide phosphate → 3-oxo-5,6-dehydrosuberyl-CoA + 2 H+ + Nicotinamide adenine dinucleotide phosphate - reduced  (cytosol)
   Genes: paaZ [b1387]

92. UDP-N-acetyl-D-galactosamine pyrophosphohydrolase (periplasm), EC 3.6.1.45
   H2O + UDP-N-acetyl-D-galactosamine → N-Acetyl-D-galactosamine 1-phosphate + 2 H+ + UMP C9H11N2O9P  (periplasm)
   Genes: ushA [b0480]

93. Uridine hydrolase, EC 3.2.2.3
   H2O + Uridine → Uracil + D-Ribose  (cytosol)
   Genes: rihC [b0030] or rihA [b0651] or rihB [b2162]

94. UDP-N-acetyl-D-glucosamine pyrophosphohydrolase (periplasm), EC 3.6.1.45
   H2O + UDP-N-acetyl-D-glucosamine → N-Acetyl-D-glucosamine 1-phosphate + 2 H+ + UMP C9H11N2O9P  (periplasm)
   Genes: ushA [b0480]

95. UDPgalactose pyrophosphohydrolase, EC 3.6.1.45
   H2O + UDPgalactose → Alpha-D-Galactose 1-phosphate + 2 H+ + UMP C9H11N2O9P  (periplasm)
   Genes: ushA [b0480]

96. D-galactose 1-phosphatase, EC 3.1.3.94
   Alpha-D-Galactose 1-phosphate + H2O → D-Galactose + Phosphate  (periplasm)
   Genes: agp [b1002]

97. Xylulokinase, EC 2.7.1.17
   ATP C10H12N5O13P3 + D-Xylulose → ADP C10H12N5O10P2 + H+ + D-Xylulose 5-phosphate  (cytosol)
   Genes: araB [b0063] or xylB [b3564]

98. UDPglucose pyrophosphohydrolase, EC 3.6.1.45, 3.6.1.8, 3.6.1.9
   H2O + UDPglucose → 2 H+ + D-Glucose 1-phosphate + UMP C9H11N2O9P  (periplasm)
   Genes: ushA [b0480]

99. L-rhamnose isomerase, EC 5.3.1.14
   L-Rhamnose ⇌ L-Rhamnulose  (cytosol)
   Genes: rhaA [b3903]

100. UDP-D-glucuronate pyrophosphohydrolase (periplasm)
   H2O + UDP-D-glucuronate → D-Glucuronate 1-phosphate + 2 H+ + UMP C9H11N2O9P  (periplasm)
   Genes: ushA [b0480]

Genes: gutQ, kdsD, amyA, bglA, lyxK, murQ, idnO, frmA, nanE, aldB, rpiB, allC, nanK, uxaA, araA, rihC, rihA, rihB, kdgK, dgoA, chbF, yiaK, deoC, ulaG, fucK, ygbL, fucA, frc, fruK, frlB, frlC, frlD, gpsA, nagB, agp, dgoD, garL, gudD, gudX, melA, gldA, glcD, glcF, glcE, glpK, paaH, gntK, idnK, mak, mhpC, mhpE, hyi, ghrA, ghrB, sgbH, ulaD, bglX, rhaA, mtlD, dmlA, manA, uxuB, mngB, prpC, malZ, scpB, scpA, uxuA, oxc, paaZ, pflA, pflB, tdcE, grcA, gph, pgm, yqaB, pfkA, cpsG, appA, tdcD, yhfW, deoB, srlD, pta, phnN, ttdA, ttdB, tauD, araB, otsB, araD, sgbE, ulaF, treA, paaG, glxR, garR, ushA, ulaE, xylB, rhaD, allD

Subsystem: Alternate Carbon Metabolism